SRR9219865.asm1 (Gibbons-Lab/2021_microbiome_course_data): Inositol phosphate metabolism
Organism: an organism or community that the file does not name
3 reactions and 3 genes.
The model file names no subsystems; reactions are grouped by the subsystem or pathway that their identifiers have in BiGG, VMH, KEGG or MetaCyc, so a group may be only a fragment of its pathway.

1. Myo Inositol 1 phosphate synthase (MI1PS), EC 5.5.1.4
   D-Glucose 6-phosphate => 1D-myo-Inositol 1-phosphate  (cytosol)
   Genes: k141_921_3

2. 1D-myo-inositol-3-phosphate lyase (isomerizing) (MI3PS), EC 5.5.1.4
   D-Glucose 6-phosphate <=> 1D-myo-Inositol 3-phosphate  (cytosol)

3. 1D-myo-Inositol 3-phosphate phosphohydrolase (MI3PP), EC 3.1.3.25
   H2O + 1D-myo-Inositol 3-phosphate => Myo-Inositol + Phosphate  (cytosol)
   Genes: k141_1540_12 or k141_97_18